One subsystem of model.sbml (mishakula-group/BioEMMA_article), a genome-scale metabolic model of an organism or community that the file does not name: 23 reactions and 40 genes.
The model file names no subsystems; reactions are grouped by the subsystem or pathway that their identifiers have in BiGG, VMH, KEGG or MetaCyc, so a group may be only a fragment of its pathway.

1. L-Alanine:NAD+ oxidoreductase (deaminating), EC 1.4.1.1
   H2O + NAD + L-Alanine <-> NADH + NH3 + Pyruvate + H+  (cytosol)
   Genes: tfa:BW733_09705

2. ALT, EC 2.6.1.2
   2-Oxoglutarate + L-Alanine <-> Pyruvate + L-Glutamate  (cytosol)
   Genes: eco:b2290 or lhk:LHK_02491

3. Glutamate-Ammonia Ligase, EC 6.3.1.2
   ATP + NH3 + L-Glutamate -> ADP + Phosphate + L-Glutamine + H+  (cytosol)
   Genes: eco:b3870

4. GOGAT, EC 1.4.1.13
   NADP + 2 L-Glutamate <-> NADPH + 2-Oxoglutarate + L-Glutamine + H+  (cytosol)
   Genes: rev:HUE57_11660 or ecj:JW3179 or lri:NCTC12151_02901 or eco:b3213 or rox:BV494_19180

5. Gaba Transaminase, EC 2.6.1.19
   2-Oxoglutarate + GABA <-> L-Glutamate + 4-Oxobutanoate  (cytosol)
   Genes: eco:b2662 or eco:b1302

6. Glutamate Dehydrogenase 2, EC 1.4.1.3, 1.4.1.4
   H2O + NADP + L-Glutamate <-> NADPH + NH3 + 2-Oxoglutarate + H+  (cytosol)
   Genes: rev:HUE57_11660 or ecj:JW3179 or lri:NCTC12151_02901 or eco:b1761 or eco:b3213 or rox:BV494_19180

7. 2-oxoglutarate-glutamate aminotransferase, EC 2.6.1.1
   2-Oxoglutarate + L-Aspartate <-> L-Glutamate + Oxaloacetate  (cytosol)
   Genes: eco:b0928

8. Glucosamine--Fructose-6-Phosphate Aminotransferase (Isomerizing), EC 2.6.1.16
   L-Glutamine + D-fructose-6-phosphate <-> L-Glutamate + D-Glucosamine phosphate  (cytosol)
   Genes: lfu:HR49_19875 or eco:b3729

9. 1-Pyrroline-5-Carboxylate Dehydrogenase, EC 1.5.1.12
   2 H2O + NAD + 1-Pyrroline-5-carboxylate <-> NADH + L-Glutamate + H+  (cytosol)
   Genes: eco:b1014

10. (S)-1-Pyrroline-5-Carboxylate:Nadp+ Oxidoreductase, EC 1.5.1.12
   2 H2O + NADP + 1-Pyrroline-5-carboxylate <-> NADPH + L-Glutamate + H+  (cytosol)
   Genes: eco:b1014

11. 2-Oxosuccinamate amidohydrolase, EC 3.5.1.-, 3.5.1.3
   H2O + 2-Oxosuccinamate <-> NH3 + Oxaloacetate  (cytosol)
   Genes: eco:b0219 or cthm:CFE_0449 or gsr:GS3922_11670 or hgn:E6W36_08880

12. 2-Oxoglutaramate amidohydrolase, EC 3.5.1.-, 3.5.1.111, 3.5.1.3
   H2O + 2-Oxoglutaramate <-> NH3 + 2-Oxoglutarate  (cytosol)
   Genes: eco:b0219 or cthm:CFE_0449 or gsr:GS3922_11670 or hgn:E6W36_08880

13. Succinate-semialdehyde dehydrogenase, EC 1.2.1.16, 1.2.1.24
   H2O + NAD + 4-Oxobutanoate <-> NADH + Succinate + 2 H+  (cytosol)
   Genes: eco:b2661 or eco:b1525

14. Succinate-Semialdehyde Dehydrogenase (Nad(P)+), EC 1.2.1.16, 1.2.1.79
   H2O + NADP + 4-Oxobutanoate <-> NADPH + Succinate + 2 H+  (cytosol)
   Genes: eco:b2661 or eco:b1525

15. GLUN, EC 3.5.1.2, 3.5.1.38, 6.3.5.4
   H2O + L-Glutamine -> NH3 + L-Glutamate  (cytosol)
   Genes: fto:X557_09730 or eco:b0033 or haxi:HAALTHF_04080n or eco:b0485 or hht:F506_08165 or eco:b1524 or eco:b0032

16. AS, EC 6.3.5.4
   H2O + ATP + L-Aspartate + L-Glutamine -> PPi + AMP + L-Glutamate + 2 H+ + L-Asparagine  (cytosol)
   Genes: eco:b0674

17. ASNN, EC 3.5.1.1, 3.5.1.38
   H2O + L-Asparagine -> NH3 + L-Aspartate  (cytosol)
   Genes: oan:Oant_0630 or hht:F506_08165 or frc:KX01_641 or eco:b2957 or eco:b1767

18. L-Aspartate:ammonia ligase (AMP-forming), EC 6.3.1.1, 6.3.5.4
   ATP + NH3 + L-Aspartate -> PPi + AMP + 2 H+ + L-Asparagine  (cytosol)
   Genes: eco:b3744

19. L-Aspartate ammonia-lyase, EC 3.5.1.38, 4.3.1.1
   L-Aspartate <-> NH3 + Fumarate  (cytosol)
   Genes: eco:b4139

20. 2-(Nomega-L-arginino)succinate arginine-lyase (fumarate-forming), EC 4.3.2.1
   L-Argininosuccinate <-> L-Arginine + Fumarate  (cytosol)
   Genes: eco:b3960

21. Aspartate Racemase, EC 5.1.1.13
   L-Aspartate <-> D-Aspartate  (cytosol)
   Genes: hpar:AL518_18210

22. ARGSS, EC 6.3.4.5
   ATP + L-Aspartate + Citrulline -> PPi + AMP + 2 H+ + L-Argininosuccinate  (cytosol)
   Genes: eco:b3172

23. L-ASPARTATE-OXIDASE-RXN, EC 1.4.3.16, 1.4.3.2
   H2O + O2 + L-Aspartate -> NH3 + H2O2 + Oxaloacetate  (cytosol)
   Genes: eco:b2574

Genes: tfa:BW733_09705, eco:b3744, eco:b4139, hpar:AL518_18210, eco:b3870, eco:b0219, cthm:CFE_0449, gsr:GS3922_11670, hgn:E6W36_08880, eco:b3960, eco:b3172, eco:b2662, eco:b1302, rev:HUE57_11660, ecj:JW3179, lri:NCTC12151_02901, eco:b1761, eco:b3213, rox:BV494_19180, eco:b0928, oan:Oant_0630, hht:F506_08165, frc:KX01_641, eco:b2957, eco:b1767, fto:X557_09730, eco:b0033, haxi:HAALTHF_04080n, eco:b0485, eco:b1524, eco:b0032, eco:b2661, eco:b1525, eco:b2574, lfu:HR49_19875, eco:b3729, eco:b1014, eco:b2290, lhk:LHK_02491, eco:b0674

Subsystem: Alanine, aspartate and glutamate metabolism